One subsystem of AAA027M14_SEED_model (joshamilton/Hamilton_acI_2017), a genome-scale metabolic model of an organism or community that the file does not name: 12 reactions and 16 genes.
The model file names no subsystems; reactions are grouped by the subsystem or pathway that their identifiers have in BiGG, VMH, KEGG or MetaCyc, so a group may be only a fragment of its pathway.

1. L-Homoserine:NADP+ oxidoreductase, EC 1.1.1.3
   NADP + L-Homoserine ⇌ H+ + L-Aspartate4-semialdehyde + NADPH  (cytosol_0)
   Genes: AAA027M14_CDS_1154

2. L-Homoserine:NAD+ oxidoreductase, EC 1.1.1.3
   NAD + L-Homoserine ⇌ H+ + L-Aspartate4-semialdehyde + NADH  (cytosol_0)
   Genes: AAA027M14_CDS_1154

3. 3-Phospho-D-glycerate:NAD+ 2-oxidoreductase, EC 1.1.1.95
   NAD + 3-Phosphoglycerate ⇌ H+ + NADH + 3-Phosphonooxypyruvate  (cytosol_0)
   Genes: AAA027M14_CDS_1490

4. 3-Phosphoserine:2-oxoglutarate aminotransferase, EC 2.6.1.52
   phosphoserine + 2-Oxoglutarate ⇌ 3-Phosphonooxypyruvate + L-Glutamate  (cytosol_0)
   Genes: AAA027M14_CDS_1657 or AAA027M14_CDS_1205

5. ATP:L-homoserine O-phosphotransferase, EC 2.7.1.39
   ATP + L-Homoserine ⇌ O-Phospho-L-homoserine + ADP  (cytosol_0)
   Genes: AAA027M14_CDS_1152

6. O-Phospho-L-homoserine phospho-lyase (adding water), EC 4.2.99.2
   H2O + O-Phospho-L-homoserine → L-Threonine + H+ + Phosphate  (cytosol_0)
   Genes: AAA027M14_CDS_1153

7. L-Threonine acetaldehyde-lyase, EC 4.1.2.5
   L-Threonine ⇌ Acetaldehyde + Glycine  (cytosol_0)
   Genes: AAA027M14_CDS_1645

8. 5,10-Methylenetetrahydrofolate:glycine hydroxymethyltransferase, EC 2.1.2.1
   H2O + 5-10-Methylenetetrahydrofolate + Glycine ⇌ Tetrahydrofolate + L-Serine  (cytosol_0)
   Genes: AAA027M14_CDS_1096 or AAA027M14_CDS_1145

9. L-Serine hydro-lyase (adding indoleglycerol-phosphate), EC 4.2.1.20
   Indoleglycerol phosphate + L-Serine → L-Tryptophan + Glyceraldehyde3-phosphate + H2O  (cytosol_0)
   Genes: AAA027M14_CDS_1279 and AAA027M14_CDS_1280

10. ATP:L-aspartate 4-phosphotransferase, EC 2.7.2.4
   H+ + ATP + L-Aspartate ⇌ 4-Phospho-L-aspartate + ADP  (cytosol_0)
   Genes: AAA027M14_CDS_863

11. L-Aspartate-4-semialdehyde:NADP+ oxidoreductase (phosphorylating), EC 1.2.1.11
   4-Phospho-L-aspartate + NADPH → NADP + L-Aspartate4-semialdehyde + Phosphate  (cytosol_0)
   Genes: AAA027M14_CDS_864 or AAA027M14_CDS_865

12. L-O-Phosphoserine phosphohydrolase, EC 3.1.3.3
   phosphoserine + H2O → H+ + Phosphate + L-Serine  (cytosol_0)
   Genes: AAA027M14_CDS_1451 or AAA027M14_CDS_940

Genes: AAA027M14_CDS_1645, AAA027M14_CDS_1154, AAA027M14_CDS_1490, AAA027M14_CDS_1153, AAA027M14_CDS_1279, AAA027M14_CDS_1280, AAA027M14_CDS_1657, AAA027M14_CDS_1205, AAA027M14_CDS_1152, AAA027M14_CDS_1096, AAA027M14_CDS_1145, AAA027M14_CDS_863, AAA027M14_CDS_864, AAA027M14_CDS_865, AAA027M14_CDS_1451, AAA027M14_CDS_940

Subsystem: Glycine, serine and threonine metabolism